N10-formyl-tetrahydrofolate biosynthesis in Odoribacter splanchnicus DSM 20712
Subsystem of Generated by homology with MetaCyc database (JunGeng/Microbiota-D3), a genome-scale metabolic model of Odoribacter splanchnicus DSM 20712. It holds 7 reactions and 8 genes.

1. cob(I)alamin-dependent methionine synthase (HOMOCYSMETB12-RXN), EC 2.1.1.13
   5-METHYL-THF-GLU-N + L-homocysteine → L-methionine + H4PteGlun  (system)
   Genes: WP_013613555.1

2. serine hydroxymethyltransferase;5,10-methylenetetrahydrofolate:glycine hydroxymethyltransferase (GLYOHMETRANS-RXN), EC 2.1.2.1
   L-serine + H4PteGlun ⇌ glycine + (-)CH2H4folate + H2O  (system)
   Genes: glyA [WP_013611848.1]

3. gcv system;glycine decarboxylase;glycine cleavage complex (GCVMULTI-RXN)
   glycine + NAD+ + H4PteGlun ⇌ ammonium + CO2 + (-)CH2H4folate + NADH  (system)
   Genes: gcvT [WP_013612008.1] or gcvP [WP_013612133.1]

4. dTMP synthase;thymidylate synthase;5,10-methylenetetrahydrofolate:dUMP C-methyltransferase (THYMIDYLATESYN-RXN), EC 2.1.1.45
   dUMP + (-)CH2H4folate → DIHYDROFOLATE-GLU-N + dTMP  (system)
   Genes: CKW01_RS18075 [WP_013613677.1]

5. dihydrofolate reductase (DIHYDROFOLATEREDUCT-RXN), EC 1.5.1.3
   DIHYDROFOLATE-GLU-N + NADPH + H+ → NADP+ + H4PteGlun  (system)
   Genes: CKW01_RS18090 [WP_013613680.1]

6. NADP-dependent methylene tetrahydrofolate dehydrogenase;NADP+-dependent methylenetetrahydrofolate dehydrogenase;NADP-dependent methylenetetrahydrofolate dehydrogenase;5,10-methylenetetrahydrofolate:NADP+ oxidoreductase (METHYLENETHFDEHYDROG-NADP-RXN), EC 1.5.1.5
   (-)CH2H4folate + NADP+ ⇌ 5-10-METHENYL-THF-GLU-N + NADPH  (system)
   Genes: WP_041557033.1

7. methenyl tetrahydrofolate cyclohydrolase;methenyltetrahydrofolate cyclohydrolase;5,10-methenyltetrahydrofolate 5-hydrolase (decyclizing);5,10-methenyl-tetrahydropteroyl-[gamma-Glu] 5-hydrolase (decyclizing) (METHENYLTHFCYCLOHYDRO-RXN), EC 3.5.4.9
   5-10-METHENYL-THF-GLU-N + H2O ⇌ FORMYL-THF-GLU-N + H+  (system)
   Genes: ftcD [WP_013611054.1] or WP_041557033.1

Genes: WP_013613555.1, glyA, gcvT, gcvP, CKW01_RS18090, CKW01_RS18075, WP_041557033.1, ftcD